Phenylalanine metabolism in Enterococcus faecium E3083
Subsystem of AGORA2 Enterococcus faecium E3083, a genome-scale metabolic model of Enterococcus faecium E3083, version 2.01. It holds 11 reactions and 13 genes.

- D-Erythrose 4-phosphate + H2O + Phosphoenolpyruvate => 2-Dehydro-3-deoxy-D-arabino-heptonate 7-phosphate + phosphate in the cytosol. 3-deoxy-D-arabino-heptulosonate 7-phosphate synthetase (EC 4.1.2.15), encoded by unknown genes and OKO_RS06180. MetaNetX MNXR1486.
- 2-Dehydro-3-deoxy-D-arabino-heptonate 7-phosphate => 3-Dehydroquinate + phosphate in the cytosol. 3-dehydroquinate synthase (EC 4.2.3.4), encoded by OKO_RS06175. MetaNetX MNXR1594.
- 3-Dehydroquinate => 3-Dehydroshikimate + H2O in the cytosol. 3-dehydroquinate dehydratase, irreversible (EC 4.2.1.10), encoded by OKO_RS07020. MetaNetX MNXR55233.
- 3-Dehydroshikimate + H+ + NADPH <=> NADP+ + Shikimate in the cytosol. shikimate dehydrogenase (EC 1.1.1.25), encoded by OKO_RS05055. MetaNetX MNXR55917.
- ATP + Shikimate => ADP + H+ + Shikimate 5-phosphate in the cytosol. shikimate kinase (EC 2.7.1.71), encoded by 1138924.3.604_1.peg. MetaNetX MNXR4842.
- Phosphoenolpyruvate + Shikimate 5-phosphate <=> 5-O-(1-Carboxyvinyl)-3-phosphoshikimate + phosphate in the cytosol. 3-phosphoshikimate 1-carboxyvinyltransferase (EC 2.5.1.19), encoded by 1138924.3.605_6.peg. MetaNetX MNXR4464.
- 5-O-(1-Carboxyvinyl)-3-phosphoshikimate => chorismate + phosphate in the cytosol. chorismate synthase (EC 4.2.3.5), encoded by 1138924.3.607_9.peg. MetaNetX MNXR1160.
- chorismate => Prephenate in the cytosol. chorismate mutase (EC 5.4.99.5), encoded by 1138924.3.1615_10.peg. MetaNetX MNXR1159.
- L-Arogenate + Oxaloacetate <=> L-aspartate + Prephenate in the cytosol. L-arogenate:2-oxoglutarate aminotransferase (EC 2.6.1.57), encoded by 1138924.3.1225_21.peg or 1138924.3.1308_18.peg or 1138924.3.1831_16_21.peg or 1138924.3.1831_16_21.peg or 1138924.3.853_21.peg. MetaNetX MNXR8691.
- H+ + Prephenate => CO2 + H2O + keto-phenylpyruvate in the cytosol. prephenate dehydratase (EC 4.2.1.51), encoded by 1138924.3.603_13.peg. MetaNetX MNXR4404.
- 2-Oxoglutarate + L-phenylalanine <=> L-glutamate + keto-phenylpyruvate in the cytosol. Phenylalanine Transaminase (EC 2.6.1.1, 2.6.1.42, 2.6.1.5, 2.6.1.57, 2.6.1.58, 2.6.1.9), encoded by 1138924.3.1225_21.peg or 1138924.3.1308_18.peg or 1138924.3.1831_16_21.peg or 1138924.3.1831_16_21.peg or 1138924.3.853_21.peg. Rhea 25155; KEGG R00694; MetaNetX MNXR102631.